Reactions with no subsystem in an organism or community that the file does not name
Subsystem of 939 (emmaatlls/git_repository_emma), a genome-scale metabolic model of an organism or community that the file does not name. It holds 295 reactions and 25 genes.

reaction | equation | compartment | EC | gene rule | PMID
Acyl-CoA dehydrogenase (decanoyl-CoA) | Decanoyl-CoA (n-C10:0CoA) + NAD+ => Trans-Dec-2-enoyl-CoA + H+ + NADH | cytosol | 1.3.99.3 | GFFONJ_01640 | -
Acyl-CoA dehydrogenase (dodecanoyl-CoA) | Dodecanoyl-CoA (n-C12:0CoA) + NAD+ => Trans-Dodec-2-enoyl-CoA + H+ + NADH | cytosol | - | GFFONJ_01640 | -
Aconitase I | Citrate <=> Cis-Aconitate + H2O | cytosol | - | GFFONJ_02348 | -
Aconitase II | Cis-Aconitate + H2O <=> Isocitrate | cytosol | - | GFFONJ_02348 | -
Phosphoadenylyl selenate reductase  thioredoxin | 3'-Phosphoadenylylselenate + Reduced thioredoxin => 2 H+ + Adenosine 3',5'-bisphosphate + Selenite + Oxidized thioredoxin | cytosol | - | GFFONJ_00977 or GFFONJ_01043 | -
Alcohol dehydrogenase  forward rxn  ethanol   acetaldehyde | Ethanol + Pyrroloquinoline-quinone => Acetaldehyde + Reduced pyrroloquinoline-quinone | periplasm | - | - | -
AMP deaminase | AMP + H2O => IMP + Ammonia | cytosol | - | GFFONJ_03451 | -
L-asparaginase | L-Asparagine + H2O => L-Aspartate + H+ + Ammonia | cytosol | - | GFFONJ_00126 | -
L-aspartate oxidase (deaminating; oxaloacetate) | L-Aspartate + H2O + O2 => Hydrogen peroxide + H+ + Ammonia + Oxaloacetate | cytosol | - | GFFONJ_04193 | -
Biomass reaction | 0.000223 10-Formyltetrahydrofolate [cytosol] + 0.513689 L-Alanine [cytosol] + 0.000223 S-Adenosyl-L-methionine [cytosol] + 0.295792 L-Arginine [cytosol] + 0.241055 L-Asparagine [cytosol] + 0.241055 L-Aspartate [cytosol] + 54.1248 ATP [cytosol] + 0.005205 Calcium [cytosol] + 0.005205 Chloride [cytosol] + 0.000576 CoA [cytosol] + 0.0001 Co2+ [cytosol] + 0.133508 CTP [cytosol] + 0.000709 Copper [cytosol] + 0.09158 L-Cysteine [cytosol] + 0.026166 DATP [cytosol] + 0.027017 DCTP [cytosol] + 0.027017 DGTP [cytosol] + 0.026166 DTTP [cytosol] + 0.000223 FAD [cytosol] + 0.006715 Fe2+ [cytosol] + 0.007808 Iron (Fe3+) [cytosol] + 0.26316 L-Glutamine [cytosol] + 0.26316 L-Glutamate [cytosol] + 0.612638 Glycine [cytosol] + 0.215096 GTP [cytosol] + 48.6015 H2O [cytosol] + 0.094738 L-Histidine [cytosol] + 0.290529 L-Isoleucine [cytosol] + 0.195193 Potassium [cytosol] + 0.019456 KDO(2)-lipid IV(A) [periplasm] + 0.450531 L-Leucine [cytosol] + 0.343161 L-Lysine [cytosol] + 0.153686 L-Methionine [cytosol] + 0.008675 Magnesium [cytosol] + 0.000223 5,10-Methylenetetrahydrofolate [cytosol] + 0.000691 Manganese [cytosol] + 0.0001 Menaquinol 8 [cytosol] + 0.013894 Two disacharide linked murein units, pentapeptide crosslinked tetrapeptide (A2pm->D-ala) (middle of chain) [periplasm] + 0.001831 NAD+ [cytosol] + 0.000447 NADP+ [cytosol] + 0.017868 Phosphatidylethanolamine (dihexadecanoyl, n-C16:0) [cytosol] + 0.045946 Phosphatidylethanolamine (dihexadecanoyl, n-C16:0) [periplasm] + 0.054154 Phosphatidylethanolamine (dihexadec-9enoyl, n-C16:1) [cytosol] + 0.02106 Phosphatidylethanolamine (dihexadec-9enoyl, n-C16:1) [periplasm] + 0.185265 L-Phenylalanine [cytosol] + 0.000223 Protoheme [cytosol] + 0.221055 L-Proline [cytosol] + 0.000223 Pyridoxal 5'-phosphate [cytosol] + 0.000223 Riboflavin C17H20N4O6 [cytosol] + 0.215792 L-Serine [cytosol] + 0.000223 Siroheme [cytosol] + 0.004338 Sulfate [cytosol] + 0.000223 5,6,7,8-Tetrahydrofolate [cytosol] + 0.000223 Thiamine diphosphate [cytosol] + 0.253687 L-Threonine [cytosol] + 0.056843 L-Tryptophan [cytosol] + 0.137896 L-Tyrosine [cytosol] + 0.144104 UTP [cytosol] + 0.423162 L-Valine [cytosol] + 0.000341 Zinc [cytosol] => 53.95 ADP [cytosol] + 53.95 H+ [cytosol] + 53.9457 Phosphate [cytosol] + 0.773903 Diphosphate [cytosol] | several | - | - | -
Cysteine lyase (nadph) | L-Cysteine + H+ + NADPH => L-Alanine + Hydrogen sulfide + NADP+ | cytosol | - | GFFONJ_02815 | -
1 4 dihydroxy 2 naphthoate octaprenyltransferase | 1,4-Dihydroxy-2-naphthoate + NAD+ + All-trans-Octaprenyl diphosphate => 2-Demethylmenaquinone 8 + CO2 + NADH + Diphosphate | cytosol | - | - | -
FGFT | N2-Formyl-N1-(5-phospho-D-ribosyl)glycinamide + 2 H+ + 5,6,7,8-Tetrahydrofolate => N1-(5-Phospho-D-ribosyl)glycinamide + H2O + 5,10-Methenyltetrahydrofolate | cytosol | - | GFFONJ_03453 | -
Glutamate dehydrogenase (NADP) | L-Glutamate + H2O + NADP+ <=> 2-Oxoglutarate + 2 H+ + NADPH + Ammonia | cytosol | - | GFFONJ_04285 | -
Phosphoserine aminotransferase | 3-Phosphohydroxypyruvate + L-Glutamate <=> 2-Oxoglutarate + O-Phospho-L-serine | cytosol | - | GFFONJ_00580 | -
O-phospho-L-serine phosphohydrolase | H2O + O-Phospho-L-serine => Phosphate + L-Serine | cytosol | - | GFFONJ_00177 | -
Carboxylic acid dissociation | H+ + Bicarbonate <=> Carbonic acid | cytosol | - | none (spontaneous) | -
2--hydroxyphenylacetate hydroxylase | 2-Hydroxyphenylacetate + H+ + NADH + O2 => H2O + Homogentisate + NAD+ | cytosol | - | - | -
2C-methyl-D-erythritol 2,4 cyclodiphosphate dehydratase (FRDX) | 2-C-methyl-D-erythritol 2,4-cyclodiphosphate + 2 Reduced ferredoxin + H+ => 2 Oxidized ferredoxin + 1-hydroxy-2-methyl-2-(E)-butenyl 4-diphosphate + H2O | cytosol | - | GFFONJ_01424 | -
PDC | 2-(alpha-Hydroxyethyl)thiamine diphosphate <=> Acetaldehyde + Thiamine diphosphate | cytosol | - | - | -
Pyruvate acetaldehydetransferase (decarboxylating) | 2 H+ + Pyruvate + Thiamine diphosphate => 2-(alpha-Hydroxyethyl)thiamine diphosphate + CO2 | cytosol | - | GFFONJ_03059 | -
2-aceto-2-hydroxybutanoate synthase | 2-(alpha-Hydroxyethyl)thiamine diphosphate + 2-Oxobutanoate => (S)-2-Aceto-2-hydroxybutanoate + H+ + Thiamine diphosphate | cytosol | - | GFFONJ_03059 | -
Acetolactate synthase | 2-(alpha-Hydroxyethyl)thiamine diphosphate + Pyruvate => (S)-2-Acetolactate + H+ + Thiamine diphosphate | cytosol | - | GFFONJ_03059 | -
L-phenylalanine oxidoreductase (decarboxylating) | O2 + L-Phenylalanine => CO2 + H2O + 2 Phenylacetamide | cytosol | - | - | -
L-threonine deaminase | L-Threonine => 2-Oxobutanoate + H+ + Ammonia | cytosol | - | GFFONJ_02199 | -
Urease | H2O + Urea => CO2 + 2 Ammonia | cytosol | - | GFFONJ_02948 and GFFONJ_02950 and GFFONJ_02951 and GFFONJ_02956 and GFFONJ_02959 and GFFONJ_02961 and GFFONJ_02962 | -
Aromatic amino acid aminotransferase phenylalanine | 4-Methyl-2-oxopentanoate + L-Phenylalanine <=> L-Leucine + Phenylpyruvate | cytosol | - | - | -
2',3'-Cyclic AMP exchange | 2',3'-Cyclic AMP <=> | extracellular space | - | - | -
2',3'-Cyclic CMP exchange | 2',3'-Cyclic CMP <=> | extracellular space | - | - | -
2',3'-Cyclic GMP exchange | 2',3'-Cyclic GMP <=> | extracellular space | - | - | -
2',3'-Cyclic UMP exchange | 2',3'-Cyclic UMP <=> | extracellular space | - | - | -
2 5 diketo D gluconate exchange | 2,5-diketo-D-gluconate <=> | extracellular space | - | - | -
EX_2ameph_e | 2-Aminoethylphosphonate <=> | extracellular space | - | - | -
EX 2dhglcn LPAREN e RPAREN | 2-Dehydro-D-gluconate <=> | extracellular space | - | - | -
N  2 methyl 3 5 dinitrophenyl  4 methyl 3 5 dinitroaniline exchange | N 2 methyl 3 5 dinitrophenyl 4 methyl 3 5 dinitroaniline <=> | extracellular space | - | - | -
2 Phosphoglycolate exchange | 2-Phosphoglycolate <=> | extracellular space | - | - | -
EX 34dhcinm LPAREN e RPAREN | 3,4-Dihydroxy-trans-cinnamate <=> | extracellular space | - | - | -
N N bis 3 5 dinitrotolyl  amine exchange | N N bis 3 5 dinitrotolyl amine <=> | extracellular space | - | - | -
3'-AMP exchange | 3 AMP <=> | extracellular space | - | - | -
3'-cmp exchange | 3 CMP <=> | extracellular space | - | - | -
3-Methylbutanoic acid exchange | 3-Methylbutanoic acid <=> | extracellular space | - | - | -
3'-UMP exchange | 3 UMP <=> | extracellular space | - | - | -
4-Aminobutanoate exchange | 4-Aminobutanoate <=> | extracellular space | - | - | -
4-Hydroxybenzaldehyde exchange | 4-Hydroxybenzaldehyde <=> | extracellular space | - | - | -
EX 4hbz LPAREN e RPAREN | 4-Hydroxybenzoate <=> | extracellular space | - | - | -
4 hydroxy phenylacetic acid exhcnage | 4 Hydroxyphenylacetic acid C8H8O3 <=> | extracellular space | - | - | -
Exchange reaction for hydroxy proline | Trans 4 Hydroxy L proline <=> | extracellular space | - | - | -
4 Oxopentanoate exchange | 4 Oxopentanoate <=> | extracellular space | - | - | -
EX_5drib_e | 5'-deoxyribose <=> | extracellular space | - | - | -
EX_5mdru1p_e | 5-Methylthio-5-deoxy-D-ribulose 1-phosphate <=> | extracellular space | - | - | -
L-alanine-D-glutamate-meso-2,6-diaminoheptanedioate-D-alanine exchange | L-alanine-D-glutamate-meso-2,6-diaminoheptanedioate-D-alanine <=> | extracellular space | - | - | -
L-alanine-D-glutamate-meso-2,6-diaminoheptanedioate exchange | L-alanine-D-glutamate-meso-2,6-diaminoheptanedioate <=> | extracellular space | - | - | -
L-alanine-L-glutamate exchange | L-alanine-L-glutamate <=> | extracellular space | - | - | -
Alpha L Arabinan exchange | Alpha L Arabinan <=> | extracellular space | - | - | -
L-Cysteate exchange | L-Cysteate <=> | extracellular space | - | - | -
N Carbamoylputrescine exchange | N-Carbamoylputrescine <=> | extracellular space | - | - | -
R  3 Hydroxy 4Z decenic acid exchange | 3 Hydroxy 4Z decenic acid <=> | extracellular space | - | - | -
R  3 Hydroxytetradecanoic acid exchange | 3 Hydroxytetradecanoic acid <=> | extracellular space | - | - | -
EX T4hcinnm LPAREN e RPAREN | Trans 4 Hydroxycinnamate <=> | extracellular space | - | - | -
L Arabinitol exchange | L Arabinitol <=> | extracellular space | - | - | -
Acetate exchange | Acetate <=> | extracellular space | - | - | -
Acetoacetate exchange | Acetoacetate <=> | extracellular space | - | - | -
Acetaldehyde exchange | Acetaldehyde <=> | extracellular space | - | - | -
N-Acetyl-D-glucosamine 1-phosphate exchange | N-Acetyl-D-glucosamine 1-phosphate <=> | extracellular space | - | - | -
N-Acetyl-D-glucosamine exchange | N-Acetyl-D-glucosamine <=> | extracellular space | - | - | -
N-Acetyl-D-mannosamine exchange | N-Acetyl-D-mannosamine <=> | extracellular space | - | - | -
N-Acetylneuraminate exchange | N-Acetylneuraminate <=> | extracellular space | - | - | -
Cisaconitate exchange | Cis-Aconitate <=> | extracellular space | - | - | -
O-Acetyl-L-serine exchange | O-Acetyl-L-serine <=> | extracellular space | - | - | -
EX actn R LPAREN e RPAREN | R Acetoin <=> | extracellular space | - | - | -
Adenosine exchange | Adenosine <=> | extracellular space | - | - | -
Agmatine exchange | Agmatine <=> | extracellular space | - | - | -
Ala L asp L exchange | Ala L asp L <=> | extracellular space | - | - | -
Ala L glu L exchange | Ala L glu L <=> | extracellular space | - | - | -
L-Alanine exchange | L-Alanine <=> | extracellular space | - | - | -
D-Alanyl-D-alanine exchange | D-Alanyl-D-alanine <=> | extracellular space | - | - | -
L alaninylhistidine exchange | L alaninylhistidine <=> | extracellular space | - | - | -
L alaninylleucine exchange | L alaninylleucine <=> | extracellular space | - | - | -
L alaninylthreonine exchange | L alaninylthreonine <=> | extracellular space | - | - | -
L alaninyltryptophan exchange | L alaninyltryptophan <=> | extracellular space | - | - | -
L-Arabinose exchange | L-Arabinose <=> | extracellular space | - | - | -
4-Hydroxy-benzyl alcohol exchange | Arbutin 6-phosphate <=> | extracellular space | - | - | -
Arbutin exchange | Arbutin <=> | extracellular space | - | - | -
L-Arginine exchange | L-Arginine <=> | extracellular space | - | - | -
L-Ascorbate exchange | L-Ascorbate <=> | extracellular space | - | - | -
L-Asparagine exchange | L-Asparagine <=> | extracellular space | - | - | -
Arsenite exchange | Arsenite <=> | extracellular space | - | - | -
Arsenate exchange | Arsenate <=> | extracellular space | - | - | -
L-Aspartate exchange | L-Aspartate <=> | extracellular space | - | - | -
Biotin exchange | Biotin <=> | extracellular space | - | - | -
Butyrate (n-C4:0) exchange | Butyrate (n-C4:0) <=> | extracellular space | - | - | -
Butanesulfonate exchange | Butanesulfonate <=> | extracellular space | - | - | -
Butanesulfonate exchange | Butanesulfonate <=> | extracellular space | - | - | -
Benzoate exchange | Benzoate <=> | extracellular space | - | - | -
Calcium exchange | Calcium <=> | extracellular space | 3.6.3.8 | - | -
Exchange reaction for carnosine | L-Carnosine <=> | extracellular space | - | - | -
Cellobiose exchange | Cellobiose <=> | extracellular space | - | - | -
Cys-Gly exchange | Cys Gly <=> | extracellular space | - | - | -
Choline exchange | Choline <=> | extracellular space | - | - | -
EX chols LPAREN e RPAREN | Choline sulfate <=> | extracellular space | - | - | -
Chitobiose exchange | N,N'-diacetylchitobiose <=> | extracellular space | - | - | -
Citrate exchange | Citrate <=> | extracellular space | - | - | -
Chloride exchange | Chloride <=> | extracellular space | - | - | -
Carboxymycobactin T  R8 carbon  final carbon is carboxyl group  exchange | Carboxymycobactin T (R=8 carbon, final carbon is carboxyl group) <=> | extracellular space | - | - | -
CO2 exchange | CO2 <=> | extracellular space | - | - | -
EX co LPAREN e RPAREN | Carbon monoxide <=> | extracellular space | - | - | -
Co2+ exchange | Co2+ <=> | extracellular space | - | - | -
L-Carnitine exchange | L-Carnitine <=> | extracellular space | - | - | -
Cu2+ exchange | Copper <=> | extracellular space | - | - | -
Cu+ exchange | Cu+ <=> | extracellular space | - | - | -
Hydrogen cyanide exchange | Hydrogen cyanide <=> | extracellular space | - | - | -
L-Cysteine exchange | L-Cysteine <=> | extracellular space | - | - | -
Cytidine exchange | Cytidine <=> | extracellular space | - | - | -
EX_d23hb_e | 2,3-dihydroxybenzoate <=> | extracellular space | - | - | -
Dextrin exchange | Dextrin <=> | extracellular space | - | - | -
Deoxy D Ribose exchange | Deoxyribose <=> | extracellular space | - | - | -
1-deoxy-D-xylulose Exchange | 1-deoxy-D-xylulose <=> | extracellular space | - | - | -
Enterochelin exchange | Enterochelin <=> | extracellular space | - | - | -
Ethanolamine exchange | Ethanolamine <=> | extracellular space | - | - | -
Ethanesulfonate exchange | Ethanesulfonate <=> | extracellular space | - | - | -
Ethanesulfonate exchange | Ethanesulfonate <=> | extracellular space | - | - | -
Ethanol exchange | Ethanol <=> | extracellular space | - | - | -
Formaldehyde exchange | Formaldehyde <=> | extracellular space | - | - | -
Iron III  chelated carboxymycobactin T  R8 carbon  final carbon is carboxyl group  exchange | Iron(III) chelated carboxymycobactin T (R=8 carbon, final carbon is carboxyl group) <=> | extracellular space | - | - | -
Fe2+ exchange | Fe2+ <=> | extracellular space | - | - | -
Fe3+ exchange | Iron (Fe3+) <=> | extracellular space | - | - | -
Fe(III)dicitrate exchange | Fe(III)dicitrate <=> | extracellular space | - | - | -
2-3-dihydroxybenzoylserine trimer-Fe-III Exchange | 2-3-dihydroxybenzoylserine trimer-Fe-III <=> | extracellular space | - | - | -
Ferric 2,3-dihydroxybenzoylserine exchange | Ferric 2,3-dihydroxybenzoylserine <=> | extracellular space | - | - | -
Ferrypyoverdine  P putida KT2440 specific  exchange | Ferrypyoverdine P putida KT2440 specific <=> | extracellular space | - | - | -
Fe-enterobactin exchange | Fe-enterobactin <=> | extracellular space | - | - | -
EX fer LPAREN e RPAREN | Ferulate <=> | extracellular space | - | - | -
Formate exchange | Formate <=> | extracellular space | - | - | -
Formamide exchange | Formamide <=> | extracellular space | - | - | -
D-Fructose exchange | D-Fructose <=> | extracellular space | - | - | -
Sn-Glycero-3-phosphocholine exchange | Sn-Glycero-3-phosphocholine <=> | extracellular space | - | - | -
Sn-Glycero-3-phosphoethanolamine exchange | Sn-Glycero-3-phosphoethanolamine <=> | extracellular space | - | - | -
Glycerophosphoglycerol exchange | Glycerophosphoglycerol <=> | extracellular space | - | - | -
Sn-Glycero-3-phospho-1-inositol exchange | Sn-Glycero-3-phospho-1-inositol <=> | extracellular space | - | - | -
Glycerophosphoserine exchange | Glycerophosphoserine <=> | extracellular space | - | - | -
Beta D-Galactose exchange | Beta D-Galactose <=> | extracellular space | - | - | -
D-Galactose exchange | D-Galactose <=> | extracellular space | - | - | -
D-Galactonate exchange | D-Galactonate <=> | extracellular space | - | - | -
Galactomannan(n=4 repeat units mannose, beta-1,4 man) exchange | Galactomannan(n=4 repeat units mannose, alpha-1,4 man) <=> | extracellular space | - | - | -
Galactomannan(n=6 repeat units mannose, beta-1,4 man) exchange | Galactomannan(n=6 repeat units mannose, alpha-1,4 man) <=> | extracellular space | - | - | -
Galactitol exchange | Galactitol <=> | extracellular space | - | - | -
D-Galacturonate exchange | D-Galacturonate <=> | extracellular space | - | - | -
D-Glucosamine exchange | D-Glucosamine <=> | extracellular space | - | - | -
D-Glucose exchange | D-Glucose <=> | extracellular space | - | - | -
EX_glc__aD_e | Alpha D-glucose <=> | extracellular space | - | - | -
Glucomannan (n=4 repeat units, glc beta-1,4 man) exchange | Glucomannan (n=4 repeat units, glc beta-1,4 man) <=> | extracellular space | - | - | -
Glucomannan (n=6 repeat units, glc beta-1,4 man) exchange | Glucomannan (n=6 repeat units, glc beta-1,4 man) <=> | extracellular space | - | - | -
D-Glucuronate exchange | D-Glucuronate <=> | extracellular space | - | - | -
L-Glutamine exchange | L-Glutamine <=> | extracellular space | - | - | -
L-Glutamate exchange | L-Glutamate <=> | extracellular space | - | - | -
Beta-1,3/1,4-glucan (Barley, n=4, Glc beta1->3,4 Glc) exchange | Beta-1,3/1,4-glucan (Barley, n=4, Glc beta1->3,4 Glc) <=> | extracellular space | - | - | -
Beta-1,3/1,4-glucan (Barley, n=6, Glc beta1->3,4 Glc) exchange | Beta-1,3/1,4-glucan (Barley, n=6, Glc beta1->3,4 Glc) <=> | extracellular space | - | - | -
Gly asn L exchange | Gly asn L <=> | extracellular space | - | - | -
Gly asp L exchange | Gly asp L <=> | extracellular space | - | - | -
Glycine exchange | Glycine <=> | extracellular space | - | - | -
Gly glu L exchange | Gly glu L <=> | extracellular space | - | - | -
Gly pro L exchange | Gly pro L C7H12N2O3 <=> | extracellular space | - | - | -
Glycine betaine exchange | Glycine betaine <=> | extracellular space | - | - | -
Glycerol 2-phosphate exchange | Glycerol 2-phosphate <=> | extracellular space | - | - | -
Glycerol 3-phosphate exchange | Glycerol 3-phosphate <=> | extracellular space | - | - | -
Glycerol exchange | Glycerol <=> | extracellular space | - | - | -
L glycinylglutamine exchange | L glycinylglutamine <=> | extracellular space | - | - | -
L glycinylglutamate exchange | L glycinylglutamate <=> | extracellular space | - | - | -
Exchange reaction for glycylglycine | Glycylglycine <=> | extracellular space | - | - | -
L Glycinylmethionine exchange | L Glycinylmethionine <=> | extracellular space | - | - | -
Exchange reaction for glycylphenylalaine | Glycylphenylalanine <=> | extracellular space | - | - | -
L glycinylserine exchange | L glycinylserine <=> | extracellular space | - | - | -
Guanosine exchange | Guanosine <=> | extracellular space | - | - | -
Oxidized glutathione exchange | Oxidized glutathione <=> | extracellular space | - | - | -
Reduced glutathione exchange | Reduced glutathione <=> | extracellular space | - | - | -
Guanine exchange | Guanine <=> | extracellular space | - | - | -
H2 exchange | Hydrogen <=> | extracellular space | - | - | -
Hydrogen peroxide exchange | Hydrogen peroxide <=> | extracellular space | - | - | -
H2O exchange | H2O <=> | extracellular space | - | - | -
Hydrogen sulfide exchange | Hydrogen sulfide <=> | extracellular space | - | - | -
H+ exchange | H+ <=> | extracellular space | - | - | -
EX hco3 LPAREN e RPAREN | Bicarbonate <=> | extracellular space | - | - | -
Hexanesulfonate exchange | Hexanesulfonate <=> | extracellular space | - | - | -
L-Histidine exchange | L-Histidine <=> | extracellular space | - | - | -
L histidinylglycine exchange | L histidinylglycine <=> | extracellular space | - | - | -
L histidinylhistidine exchange | L histidinylhistidine <=> | extracellular space | - | - | -
L-Homoserine exchange | L-Homoserine <=> | extracellular space | - | - | -
Hypoxanthine exchange | Hypoxanthine <=> | extracellular space | - | - | -
Isocitrate exchange | Isocitrate <=> | extracellular space | - | - | -
L-Isoleucine exchange | L-Isoleucine <=> | extracellular space | - | - | -
EX ind3ac LPAREN e RPAREN | Indole 3 acetate <=> | extracellular space | - | - | -
Indole exchange | Indole <=> | extracellular space | - | - | -
Myo-Inositol exchange | Myo-Inositol <=> | extracellular space | - | - | -
Isethionic acid exchange | Isethionic acid <=> | extracellular space | - | - | -
EX_istfrnA_e | Iron bound extracellular staphyloferrin A <=> | extracellular space | - | - | -
EX_istfrnB_e | Iron bound extracellular staphyloferrin B <=> | extracellular space | - | - | -
Isethionate exchange | Isethionate <=> | extracellular space | - | - | -
K+ exchange | Potassium <=> | extracellular space | - | - | -
D-lactate exchange | D-Lactate <=> | extracellular space | - | - | -
L-Lactate exchange | L-Lactate <=> | extracellular space | - | - | -
Lactose exchange | Lactose <=> | extracellular space | - | - | -
L-Leucine exchange | L-Leucine <=> | extracellular space | - | - | -
Exchange reaction for leucylleucine | Leucylleucine <=> | extracellular space | - | - | -
Laminaribiose exchange | Laminaribiose <=> | extracellular space | - | - | -
Linoleic acid (all cis C18:2) exchange | Linoleic acid (all cis C18:2) n-6 <=> | extracellular space | - | - | -
L-Lysine exchange | L-Lysine <=> | extracellular space | - | - | -
EX m xyl LPAREN e RPAREN | M-Xylene <=> | extracellular space | - | - | -
Maltose exchange | Maltose <=> | extracellular space | - | - | -
EX malthp LPAREN e RPAREN | Maltoheptaose <=> | extracellular space | - | - | -
Maltohexaose exchange | Maltohexaose <=> | extracellular space | - | - | -
Maltotriose exchange | Maltotriose <=> | extracellular space | - | - | -
Maltotetraose exchange | Maltotetraose <=> | extracellular space | - | - | -
D-Mannose exchange | D-Mannose <=> | extracellular space | - | - | -
Mannobiose (beta-1,4) exchange | Mannobiose (beta-1,4) <=> | extracellular space | - | - | -
Mannotriose (beta-1,4) exchange | Mannotriose (beta-1,4) <=> | extracellular space | - | - | -
Mannotetraose exchange | Mannotetraose <=> | extracellular space | - | - | -
Melibiose exchange | Melibiose <=> | extracellular space | - | - | -
Methanol exchange | Methanol <=> | extracellular space | - | - | -
Met L ala L exchange | Met L ala L C8H16N2O3S <=> | extracellular space | - | - | -
D-Methionine exchange | D-Methionine <=> | extracellular space | - | - | -
L-Methionine exchange | L-Methionine <=> | extracellular space | - | - | -
L methionine R oxide exchange | L methionine R oxide <=> | extracellular space | - | - | -
L Methionine S oxide exchange | L Methionine S oxide <=> | extracellular space | - | - | -
Mg exchange | Magnesium <=> | extracellular space | - | - | -
Mn2+ exchange | Manganese <=> | extracellular space | - | - | -
D-Mannitol exchange | D-Mannitol <=> | extracellular space | - | - | -
Molybdate exchange | Molybdate <=> | extracellular space | - | - | -
Methanesulfonate exchange | Methanesulfonate <=> | extracellular space | - | - | -
Ammonia exchange | Ammonium <=> | extracellular space | - | - | -
Nitrite exchange | Nitrite <=> | extracellular space | - | - | -
Nitrate exchange | Nitrate <=> | extracellular space | - | - | -
O2 exchange | O2 <=> | extracellular space | - | - | -
Oxalate exchange | Oxalate <=> | extracellular space | - | - | -
EX p xyl LPAREN e RPAREN | P-methyltoluene <=> | extracellular space | - | - | -
EX pentso3 LPAREN e RPAREN | Pentanesulfonate <=> | extracellular space | - | - | -
L-Phenylalanine exchange | L-Phenylalanine <=> | extracellular space | - | - | -
Protoheme exchange | Protoheme <=> | extracellular space | - | - | -
Phosphate exchange | Phosphate <=> | extracellular space | - | - | -
Propionate exchange | Propionate (n-C3:0) <=> | extracellular space | - | - | -
Propanoyl phosphate exchange | Propanoyl phosphate <=> | extracellular space | - | - | -
EX_ppat_e | Phosphonate <=> | extracellular space | - | - | -
Propanol exchange | 1-Propanol <=> | extracellular space | - | - | -
L-Proline exchange | L-Proline <=> | extracellular space | - | - | -
L-Prolinylglycine exchange | L-Prolinylglycine <=> | extracellular space | - | - | -
EX_prohisglu_e | Proline-histidine-glutamine tripeptide <=> | extracellular space | - | - | -
Putrescine exchange | Putrescine <=> | extracellular space | - | - | -
Pyoverdine  P putida specific  exchange | Pyoverdine P putida specific <=> | extracellular space | - | - | -
Pyruvate exchange | Pyruvate <=> | extracellular space | - | - | -
Raffinose exchange | Raffinose <=> | extracellular space | - | - | -
Ribitol exchange | Ribitol <=> | extracellular space | - | - | -
D-Ribose exchange | D-Ribose <=> | extracellular space | - | - | -
Riboflavin exchange | Riboflavin C17H20N4O6 <=> | extracellular space | - | - | -
L-Rhamnose exchange | L-Rhamnose <=> | extracellular space | - | - | -
Salmochelin-S2 Exchange | Salmochelin-S2 <=> | extracellular space | - | - | -
Salmochelin S4 Fe III exchange | Salmochelin-S4-Fe-III <=> | extracellular space | - | - | -
Salmochelin SX exchange | Salmochelin-SX <=> | extracellular space | - | - | -
D-Sorbitol exchange | D-Sorbitol <=> | extracellular space | - | - | -
Selenate exchange | Selenate <=> | extracellular space | - | - | -
L-Serine exchange | L-Serine <=> | extracellular space | - | - | -
EX_serglugly_e | Serine-glutamine-glycine tripeptide <=> | extracellular space | - | - | -
Siroheme exchange | Siroheme <=> | extracellular space | - | - | -
Shikimate exchange | Shikimate <=> | extracellular space | - | - | -
Selenite exchange | Selenite <=> | extracellular space | - | - | -
Sulfite exchange | Sulfite <=> | extracellular space | - | - | -
Sulfate exchange | Sulfate <=> | extracellular space | - | - | -
Spermidine exchange | Spermidine <=> | extracellular space | - | - | -
EX_stfrnA_e | Staphyloferrin A <=> | extracellular space | - | - | -
EX_stfrnB_e | Staphyloferrin B <=> | extracellular space | - | - | -
Succinate exchange | Succinate <=> | extracellular space | - | - | -
Sucrose exchange | Sucrose <=> | extracellular space | - | - | -
Sulfoacetate exchange | Sulfoacetate <=> | extracellular space | - | - | -
Sulfoacetate exchange | Sulfoacetate <=> | extracellular space | - | - | -
Taurine exchange | Taurine <=> | extracellular space | - | - | -
Thiocyanate exchange | Thiocyanate <=> | extracellular space | - | - | -
Thiamin exchange | Thiamin <=> | extracellular space | - | - | -
L-Threonine exchange | L-Threonine <=> | extracellular space | - | - | -
Thymine exchange | Thymine <=> | extracellular space | - | - | -
2 4 6 Trinitrotoluene exchange | 2 4 6 Trinitrotoluene <=> | extracellular space | - | - | -
EX tol LPAREN e RPAREN | Toluene <=> | extracellular space | - | - | -
Trehalose exchange | Trehalose <=> | extracellular space | - | - | -
L-Tryptophan exchange | L-Tryptophan <=> | extracellular space | - | - | -
Thiosulfate exchange | Thiosulfate <=> | extracellular space | - | - | -
L-Tyrosine exchange | L-Tyrosine <=> | extracellular space | - | - | -
Uracil exchange | Uracil <=> | extracellular space | - | - | -
Uridine exchange | Uridine <=> | extracellular space | - | - | -
L-Valine exchange | L-Valine <=> | extracellular space | - | - | -
Xylotriose exchange | Xylotriose <=> | extracellular space | - | - | -
D-Xylose exchange | D-Xylose <=> | extracellular space | - | - | -
Xylan (4 backbone units, 1 glcur side chain) exchange | Xylan (4 backbone units, 1 glcur side chain) <=> | extracellular space | - | - | -
Xylan (8 backbone units, 2 glcur side chain) exchange | Xylan (8 backbone units, 2 glcur side chain) <=> | extracellular space | - | - | -
Xylobiose exchange | Xylobiose <=> | extracellular space | - | - | -
L-Xylulose exchange | L-Xylulose <=> | extracellular space | - | - | -
Zinc exchange | Zinc <=> | extracellular space | - | - | -
Phosphoadenylyl selenate reductase  glutaredoxin | 3'-Phosphoadenylylselenate + Glutaredoxin (reduced) => Glutaredoxin (oxidized) + 2 H+ + Adenosine 3',5'-bisphosphate + Selenite | cytosol | - | GFFONJ_01507 | -
Glutaredoxin reductase | Glutaredoxin (oxidized) + 2 Reduced glutathione => Glutaredoxin (reduced) + Oxidized glutathione | cytosol | 1.8.4.2 | GFFONJ_01507 or GFFONJ_02407 or GFFONJ_03198 | -